Biosynthesis of cofactors - Aromatoleum petrolei (part 2 of 2)
KEGG pathway apet01240
Organism: Aromatoleum petrolei (Prokaryotes > Bacteria > Betaproteobacteria > Aromatoleum)
The steps and any description are KEGG's general ones. This genome's genes are matched to them by orthology.

Molybdenum cofactor biosynthesis, GTP => molybdenum cofactor (module M00880, complete in this genome)
Step 2: (8S)-3',8-Cyclo-7,8-dihydroguanosine 5'-triphosphate => Precursor Z. (8S)-3',8-Cyclo-7,8-dihydroguanosine 5'-triphosphate + H2O <=> Precursor Z + Diphosphate (R11372, EC 4.6.1.17). Catalysed by cyclic pyranopterin monophosphate synthase: moaC (ToN1_41970).
Step 3: Precursor Z => Molybdopterin. Precursor Z + 2 Thiocarboxy-[sulfur-carrier protein] <=> Molybdopterin + 2 Sulfur-carrier protein (R09395, EC 2.8.1.12). Catalysed by molybdopterin synthase catalytic subunit: moaE (ToN1_47730).
Step 4: Molybdopterin => Adenylated molybdopterin. ATP + Molybdopterin <=> Diphosphate + Adenylated molybdopterin (R09726, EC 2.7.7.75). Catalysed by molybdopterin adenylyltransferase: mog (ToN1_35500).
Step 5: Adenylated molybdopterin => Molybdoenzyme molybdenum cofactor. Adenylated molybdopterin + Molybdate <=> Molybdoenzyme molybdenum cofactor + AMP + H2O (R09735, EC 2.10.1.1). Catalysed by molybdopterin molybdotransferase: ToN1_35190, moeA (ToN1_47710).

Adenine ribonucleotide biosynthesis, IMP => ADP,ATP (module M00049, complete in this genome)
Step 1: IMP => N6-(1,2-Dicarboxyethyl)-AMP. GTP + IMP + L-Aspartate <=> GDP + Orthophosphate + N6-(1,2-Dicarboxyethyl)-AMP (R01135, EC 6.3.4.4). Catalysed by adenylosuccinate synthase: purA (ToN1_33290).
Step 2: N6-(1,2-Dicarboxyethyl)-AMP => AMP. N6-(1,2-Dicarboxyethyl)-AMP <=> Fumarate + AMP (R01083, EC 4.3.2.2). Catalysed by adenylosuccinate lyase: purB (ToN1_16920).
Step 3: AMP => ADP. ATP + AMP <=> 2 ADP (R00127, EC 2.7.4.3). Catalysed by adenylate kinase: adk (ToN1_36580).
Step 4: ADP => ATP. ATP + NDP <=> ADP + Nucleoside triphosphate (R00331, EC 2.7.4.6). Catalysed by nucleoside-diphosphate kinase: ndk.

Lipoic acid biosynthesis, plants and bacteria, octanoyl-ACP => dihydrolipoyl-E2/H (module M00881, complete in this genome)
Step 1: Octanoyl-[acp] => [Lipoyl-carrier protein E2]-N6-octanoyl-L-lysine. Octanoyl-[acp] + Lipoyl-carrier protein E2 <=> [Lipoyl-carrier protein E2]-N6-octanoyl-L-lysine + Acyl-carrier protein (R12427, EC 2.3.1.181). Catalysed by lipoyl(octanoyl) transferase: lipB (ToN1_24210).
Step 2: [Lipoyl-carrier protein E2]-N6-octanoyl-L-lysine => Enzyme N6-(dihydrolipoyl)lysine. [Lipoyl-carrier protein E2]-N6-octanoyl-L-lysine + [Fe-S] cluster scaffold protein carrying a [4Fe-4S]2+ cluster + 2 S-Adenosyl-L-methionine + 2 Reduced [2Fe-2S] ferredoxin + 8 H+ <=> Enzyme N6-(dihydrolipoyl)lysine + [Fe-S] cluster scaffold protein + 2 Hydrogen sulfide + 4 Fe2+ + 2 L-Methionine + 2 5'-Deoxyadenosine + 2 Oxidized [2Fe-2S] ferredoxin (R12423, EC 2.8.1.8). Catalysed by lipoyl synthase: lipA1 (ToN1_24200), lipA2 (ToN1_42540).
Step 3: From the substrate of step 1: Octanoyl-[acp] => [Glycine cleavage system H]-N6-octanoyl-L-lysine. Octanoyl-[acp] + Glycine cleavage system H <=> [Glycine cleavage system H]-N6-octanoyl-L-lysine + Acyl-carrier protein (R12428, EC 2.3.1.181). Catalysed by lipoyl(octanoyl) transferase: lipB.
Step 4: [Glycine cleavage system H]-N6-octanoyl-L-lysine => Dihydrolipoylprotein. [Glycine cleavage system H]-N6-octanoyl-L-lysine + [Fe-S] cluster scaffold protein carrying a [4Fe-4S]2+ cluster + 2 S-Adenosyl-L-methionine + 2 Reduced [2Fe-2S] ferredoxin + 8 H+ <=> Dihydrolipoylprotein + [Fe-S] cluster scaffold protein + 2 Hydrogen sulfide + 4 Fe2+ + 2 L-Methionine + 2 5'-Deoxyadenosine + 2 Oxidized [2Fe-2S] ferredoxin (R12424, EC 2.8.1.8). Catalysed by lipoyl synthase: lipA1, lipA2.

Glutathione biosynthesis, glutamate => glutathione (module M00118, complete in this genome)
Step 1: L-Glutamate => gamma-L-Glutamyl-L-cysteine. ATP + L-Glutamate + L-Cysteine <=> ADP + Orthophosphate + gamma-L-Glutamyl-L-cysteine (R00894, EC 6.3.2.2). Catalysed by glutamate---cysteine ligase: gshA (ToN1_23480).
Step 2: gamma-L-Glutamyl-L-cysteine => Glutathione. ATP + gamma-L-Glutamyl-L-cysteine + Glycine <=> ADP + Orthophosphate + Glutathione (R00497, EC 6.3.2.3). Catalysed by glutathione synthase: gshB (ToN1_23470).

Cobalamin biosynthesis, anaerobic, uroporphyrinogen III => sirohydrochlorin => cobyrinate a,c-diamide (module M00924, partly present)
Step 1: Uroporphyrinogen III => Precorrin 2. 2 S-Adenosyl-L-methionine + Uroporphyrinogen III <=> 2 S-Adenosyl-L-homocysteine + Precorrin 2 (R03194, EC 2.1.1.107). Catalysed by uroporphyrin-III C-methyltransferase: ToN1_15160, cobA (ToN1_31020), ToN1_33380; uroporphyrin-III C-methyltransferase: hemX (ToN1_34460).
Step 2: Precorrin 2 => Sirohydrochlorin. Reaction R03947. No gene is listed for this step.
Step 3: Sirohydrochlorin => Cobalt-sirohydrochlorin. Sirohydrochlorin + Cobalt ion <=> Cobalt-sirohydrochlorin + 2 H+ (R05807, EC 4.99.1.3). Catalysed by sirohydrochlorin cobaltochelatase: ToN1_19090, cbiX (ToN1_20650).
Step 4: Cobalt-sirohydrochlorin => Cobalt-factor III. Cobalt-sirohydrochlorin + S-Adenosyl-L-methionine <=> Cobalt-factor III + S-Adenosyl-L-homocysteine (R05808, EC 2.1.1.151). Catalysed by precorrin-2/cobalt-factor-2 C20-methyltransferase: cobI (ToN1_20690).
Step 5: Cobalt-factor III => Cobalt-precorrin 4. S-Adenosyl-L-methionine + Cobalt-factor III + Reduced acceptor <=> S-Adenosyl-L-homocysteine + Cobalt-precorrin 4 + Acceptor (R11580, EC 2.1.1.272). Catalysed by precorrin-3B C17-methyltransferase / cobalt-factor III methyltransferase: ToN1_20740.
Step 6: Cobalt-precorrin 4 => Cobalt-precorrin 5A. Cobalt-precorrin 4 + S-Adenosyl-L-methionine <=> Cobalt-precorrin 5A + S-Adenosyl-L-homocysteine (R05810, EC 2.1.1.271). Catalysed by precorrin-4/cobalt-precorrin-4 C11-methyltransferase: cobM (ToN1_20640).
Step 7: Cobalt-precorrin 5A => Cobalt-precorrin 5B. Cobalt-precorrin 5A + H2O <=> Cobalt-precorrin 5B + Acetaldehyde (R07772, EC 3.7.1.12). Catalysed by cobalt-precorrin 5A hydrolase: cbiG (ToN1_20700), ToN1_20710.
Step 8: Cobalt-precorrin 5B => Cobalt-precorrin 6. Cobalt-precorrin 5B + S-Adenosyl-L-methionine <=> Cobalt-precorrin 6 + S-Adenosyl-L-homocysteine (R07773, EC 2.1.1.195). Catalysed by cobalt-precorrin-5B (C1)-methyltransferase: cbiD (ToN1_20670).
Step 9: Cobalt-precorrin 6 => Cobalt-dihydro-precorrin 6. Reaction R05812. No gene is listed for this step.
Step 10: Cobalt-dihydro-precorrin 6 => Cobalt-precorrin 7. Cobalt-dihydro-precorrin 6 + S-Adenosyl-L-methionine <=> Cobalt-precorrin 7 + S-Adenosyl-L-homocysteine + CO2 (R07774, EC 2.1.1.196). Catalysed by precorrin-6B C5,15-methyltransferase / cobalt-precorrin-6B C5,C15-methyltransferase: cobL (ToN1_20680).
Step 11: Cobalt-precorrin 7 => Cobalt-precorrin 8. Cobalt-precorrin 7 + S-Adenosyl-L-methionine <=> Cobalt-precorrin 8 + S-Adenosyl-L-homocysteine (R07775, EC 2.1.1.289). Catalysed by precorrin-6B C5,15-methyltransferase / cobalt-precorrin-6B C5,C15-methyltransferase: cobL.
Step 12: Cobalt-precorrin 8 <=> Cobyrinate (R05814, EC 5.4.99.60). Catalysed by precorrin-8X/cobalt-precorrin-8 methylmutase: cbiC (ToN1_20660).
Step 13: Cobyrinate => Cob(II)yrinate a,c diamide. Cobyrinate + 2 L-Glutamine + 2 ATP + 2 H2O <=> Cob(II)yrinate a,c diamide + 2 L-Glutamate + 2 ADP + 2 Orthophosphate (R05815, EC 6.3.5.11). Catalysed by cobyrinic acid a,c-diamide synthase: cobB (ToN1_31030).

Heme biosynthesis, bacteria, glutamyl-tRNA => coproporphyrin III => heme (module M00926, partly present)
Step 1: L-Glutamyl-tRNA(Glu) => (S)-4-Amino-5-oxopentanoate. Reaction R04109 (hemA), as in step 2 of module M00121.
Step 2: (S)-4-Amino-5-oxopentanoate => 5-Aminolevulinate. Reaction R02272 (hemL), as in step 3 of module M00121.
Step 3: 5-Aminolevulinate => Porphobilinogen. Reaction R00036 (hemB), as in step 4 of module M00121.
Step 4: Porphobilinogen => Hydroxymethylbilane. Reaction R00084 (hemC), as in step 5 of module M00121.
Step 5: Hydroxymethylbilane => Uroporphyrinogen III. Reaction R03165 (hemD), as in step 6 of module M00121.
Step 6: Uroporphyrinogen III => Coproporphyrinogen III. Reaction R03197 (hemE), as in step 7 of module M00121.
Step 7: Coproporphyrinogen III => Coproporphyrin III. Coproporphyrinogen III + 3 Oxygen <=> Coproporphyrin III + 3 Hydrogen peroxide (R04178, EC 1.3.3.15). Catalysed by protoporphyrinogen/coproporphyrinogen III oxidase: ToN1_07060.
Step 8: Coproporphyrin III => Fe-coproporphyrin III. Fe-coproporphyrin III + 2 H+ <=> Coproporphyrin III + Fe2+ (R11329, EC 4.99.1.9). Catalysed by protoporphyrin/coproporphyrin ferrochelatase: hemH.
Step 9: Fe-coproporphyrin III => Heme. Reaction R11522. No gene is listed for this step.

Cobalamin biosynthesis, aerobic, uroporphyrinogen III => precorrin 2 => cobyrinate a,c-diamide (module M00925, partly present)
Step 1: Uroporphyrinogen III => Precorrin 2. Reaction R03194 (ToN1_15160, cobA, ToN1_33380, hemX), as in step 1 of module M00924.
Step 2: Precorrin 2 => Precorrin 3A. S-Adenosyl-L-methionine + Precorrin 2 <=> S-Adenosyl-L-homocysteine + Precorrin 3A + H+ (R03948, EC 2.1.1.130). Catalysed by precorrin-2/cobalt-factor-2 C20-methyltransferase: cobI.
Step 3: Precorrin 3A => Precorrin 3B. Reaction R05217. No gene is listed for this step.
Step 4: Precorrin 3B => Precorrin 4. S-Adenosyl-L-methionine + Precorrin 3B <=> S-Adenosyl-L-homocysteine + Precorrin 4 (R05180, EC 2.1.1.131). Catalysed by precorrin-3B C17-methyltransferase / cobalt-factor III methyltransferase: ToN1_20740.
Step 5: Precorrin 4 => Precorrin 5. S-Adenosyl-L-methionine + Precorrin 4 <=> S-Adenosyl-L-homocysteine + Precorrin 5 (R05181, EC 2.1.1.133). Catalysed by precorrin-4/cobalt-precorrin-4 C11-methyltransferase: cobM.
Step 6: Precorrin 5 => Precorrin 6X. Reaction R05219. No gene is listed for this step.
Step 7: Precorrin 6X => Precorrin 6Y. Reaction R05150. No gene is listed for this step.
Step 8: Precorrin 6Y => Precorrin 8X. 2 S-Adenosyl-L-methionine + Precorrin 6Y <=> 2 S-Adenosyl-L-homocysteine + Precorrin 8X + CO2 (R05149, EC 2.1.1.132). Catalysed by precorrin-6B C5,15-methyltransferase / cobalt-precorrin-6B C5,C15-methyltransferase: cobL.
Step 9: Precorrin 8X <=> Hydrogenobyrinate (R05177, EC 5.4.99.61). Catalysed by precorrin-8X/cobalt-precorrin-8 methylmutase: cbiC.
Step 10: Hydrogenobyrinate => Hydrogenobyrinate a,c diamide. Hydrogenobyrinate + 2 L-Glutamine + 2 ATP + 2 H2O <=> Hydrogenobyrinate a,c diamide + 2 Orthophosphate + 2 L-Glutamate + 2 ADP (R05224, EC 6.3.5.9). Catalysed by cobyrinic acid a,c-diamide synthase: cobB.
Step 11: Hydrogenobyrinate a,c diamide => Cob(II)yrinate a,c diamide. Hydrogenobyrinate a,c diamide + Cobalt ion + ATP + H2O <=> Cob(II)yrinate a,c diamide + Orthophosphate + ADP + H+ (R05227, EC 6.6.1.2). Catalysed by cobaltochelatase CobS: ToN1_13670; cobaltochelatase CobT: ToN1_13680.

De novo pyrimidine biosynthesis, glutamine (+ PRPP) => UMP (module M00051, partly present)
Step 1: L-Glutamine => Carbamoyl phosphate. 2 ATP + L-Glutamine + HCO3- + H2O <=> 2 ADP + Orthophosphate + L-Glutamate + Carbamoyl phosphate (R00575, EC 6.3.5.5). Catalysed by carbamoyl-phosphate synthase large subunit: carB (ToN1_37920); carbamoyl-phosphate synthase small subunit: carA (ToN1_37910).
Step 2: Carbamoyl phosphate => N-Carbamoyl-L-aspartate. Carbamoyl phosphate + L-Aspartate <=> Orthophosphate + N-Carbamoyl-L-aspartate (R01397, EC 2.1.3.2). Catalysed by aspartate carbamoyltransferase catalytic subunit: pyrB (ToN1_18040).
Step 3: N-Carbamoyl-L-aspartate => (S)-Dihydroorotate. (S)-Dihydroorotate + H2O <=> N-Carbamoyl-L-aspartate (R01993, EC 3.5.2.3). Catalysed by dihydroorotase: pyrC1 (ToN1_17180), pyrC2 (ToN1_18050).
Step 4: (S)-Dihydroorotate => Orotate. (S)-Dihydroorotate + Quinone <=> Orotate + Hydroquinone (R01868, EC 1.3.5.2). Catalysed by dihydroorotate dehydrogenase: pyrD (ToN1_47420).
Step 5: Orotate + 5-Phospho-alpha-D-ribose 1-diphosphate => Orotidine 5'-phosphate. Orotidine 5'-phosphate + Diphosphate <=> Orotate + 5-Phospho-alpha-D-ribose 1-diphosphate (R01870, EC 2.4.2.10). Catalysed by orotate phosphoribosyltransferase: pyrE (ToN1_22620).
Step 6: Orotidine 5'-phosphate => UMP. Orotidine 5'-phosphate <=> UMP + CO2 (R00965, EC 4.1.1.23). Catalysed by orotidine-5'-phosphate decarboxylase: pyrF (ToN1_21520).

Thiamine biosynthesis, prokaryotes, AIR (+ DXP/tyrosine) => TMP/TPP (module M00127, partly present)
Step 1: Sulfur-carrier protein => Adenylyl-[sulfur-carrier protein]. Reaction R07459. No gene is listed for this step.
Step 2: Adenylyl-[sulfur-carrier protein] => Thiocarboxy-[sulfur-carrier protein]. Reaction R07461. No gene is listed for this step.
Step 3: New starting compound: L-Tyrosine => Iminoglycine. Reaction R10246. No gene is listed for this step.
Step 4: 1-Deoxy-D-xylulose 5-phosphate + Iminoglycine + Thiocarboxy-[sulfur-carrier protein] => 2-[(2R,5Z)-2-Carboxy-4-methylthiazol-5(2H)-ylidene]ethyl phosphate. 1-Deoxy-D-xylulose 5-phosphate + Iminoglycine + Thiocarboxy-[sulfur-carrier protein] <=> 2-[(2R,5Z)-2-Carboxy-4-methylthiazol-5(2H)-ylidene]ethyl phosphate + Sulfur-carrier protein + 2 H2O (R10247, EC 2.8.1.10). Catalysed by thiazole synthase: thiG1 (ToN1_13610), thiG2 (ToN1_23620).
Step 5: 2-[(2R,5Z)-2-Carboxy-4-methylthiazol-5(2H)-ylidene]ethyl phosphate => 2-(2-Carboxy-4-methylthiazol-5-yl)ethyl phosphate. Reaction R09977. No gene is listed for this step.
Step 6: New starting compound: Aminoimidazole ribotide => 4-Amino-2-methyl-5-(phosphooxymethyl)pyrimidine. Aminoimidazole ribotide + S-Adenosyl-L-methionine <=> 4-Amino-2-methyl-5-(phosphooxymethyl)pyrimidine + 5'-Deoxyadenosine + L-Methionine + Formate + CO (R03472, EC 4.1.99.17). Catalysed by phosphomethylpyrimidine synthase: thiC (ToN1_17770).
Step 7: 4-Amino-2-methyl-5-(phosphooxymethyl)pyrimidine => 4-Amino-5-hydroxymethyl-2-methylpyrimidine diphosphate. ATP + 4-Amino-2-methyl-5-(phosphooxymethyl)pyrimidine <=> ADP + 4-Amino-5-hydroxymethyl-2-methylpyrimidine diphosphate (R04509, EC 2.7.4.7). Catalysed by hydroxymethylpyrimidine/phosphomethylpyrimidine kinase: thiD (ToN1_17760), ToN1_17930.
Step 8: 4-Amino-5-hydroxymethyl-2-methylpyrimidine diphosphate + 2-(2-Carboxy-4-methylthiazol-5-yl)ethyl phosphate => Thiamin monophosphate. 4-Amino-5-hydroxymethyl-2-methylpyrimidine diphosphate + 2-(2-Carboxy-4-methylthiazol-5-yl)ethyl phosphate <=> Thiamin monophosphate + Diphosphate + CO2 (R10712, EC 2.5.1.3). Catalysed by thiamine-phosphate pyrophosphorylase: thiE (ToN1_17920).
Step 9: Thiamin monophosphate => Thiamin diphosphate. ATP + Thiamin monophosphate <=> ADP + Thiamin diphosphate (R00617, EC 2.7.4.16). Catalysed by thiamine-monophosphate kinase: thiL (ToN1_22290).

Pyridoxal phosphate biosynthesis, erythrose-4P => pyridoxal-P (module M00124, partly present)
Step 1: D-Erythrose 4-phosphate <=> 4-Phospho-D-erythronate. D-Erythrose 4-phosphate + NAD+ + H2O <=> 4-Phospho-D-erythronate + NADH + H+ (R01825, EC 1.2.1.72). Catalysed by D-erythrose 4-phosphate dehydrogenase: ToN1_32130.
Step 2: 4-Phospho-D-erythronate <=> 2-Oxo-3-hydroxy-4-phosphobutanoate. Reaction R04210. No gene is listed for this step.
Step 3: 2-Oxo-3-hydroxy-4-phosphobutanoate <=> O-Phospho-4-hydroxy-L-threonine. O-Phospho-4-hydroxy-L-threonine + 2-Oxoglutarate <=> 2-Oxo-3-hydroxy-4-phosphobutanoate + L-Glutamate (R05085, EC 2.6.1.52). Catalysed by phosphoserine aminotransferase: serC (ToN1_15290).
Step 4: O-Phospho-4-hydroxy-L-threonine => 2-Amino-3-oxo-4-phosphonooxybutyrate. O-Phospho-4-hydroxy-L-threonine + NAD+ <=> 2-Amino-3-oxo-4-phosphonooxybutyrate + NADH + H+ (R05681, EC 1.1.1.262). Catalysed by 4-hydroxythreonine-4-phosphate dehydrogenase: pdxA (ToN1_34600).
Step 5: 2-Amino-3-oxo-4-phosphonooxybutyrate => 3-Amino-2-oxopropyl phosphate. 2-Amino-3-oxo-4-phosphonooxybutyrate <=> 3-Amino-2-oxopropyl phosphate + CO2 (R07406, EC 1.1.1.262). Catalysed by 4-hydroxythreonine-4-phosphate dehydrogenase: pdxA.
Step 6: 3-Amino-2-oxopropyl phosphate => Pyridoxine phosphate. 3-Amino-2-oxopropyl phosphate + 1-Deoxy-D-xylulose 5-phosphate <=> Pyridoxine phosphate + Orthophosphate + 2 H2O (R05838, EC 2.6.99.2). Catalysed by pyridoxine 5-phosphate synthase: pdxJ (ToN1_09850).
Step 7: Pyridoxine phosphate => Pyridoxal phosphate. Reaction R00278. No gene is listed for this step.

C1-unit interconversion, prokaryotes (module M00140, partly present)
Step 1: Tetrahydrofolate => 5,10-Methylenetetrahydrofolate. 5,10-Methylenetetrahydrofolate + Glycine + H2O <=> Tetrahydrofolate + L-Serine (R00945, EC 2.1.2.1). Catalysed by glycine hydroxymethyltransferase: glyA1 (ToN1_35420), glyA2 (ToN1_42500), glyA3 (ToN1_45110), glyA4 (ToN1_49950).
Step 2: 5,10-Methylenetetrahydrofolate <=> 5,10-Methenyltetrahydrofolate. 5,10-Methylenetetrahydrofolate + NADP+ <=> 5,10-Methenyltetrahydrofolate + NADPH (R01220, EC 1.5.1.5). Catalysed by methylenetetrahydrofolate dehydrogenase (NADP+) / methenyltetrahydrofolate cyclohydrolase: folD1 (ToN1_40300), folD2 (ToN1_44960).
Step 3: 5,10-Methenyltetrahydrofolate <=> 10-Formyltetrahydrofolate. 5,10-Methenyltetrahydrofolate + H2O <=> 10-Formyltetrahydrofolate + H+ (R01655, EC 3.5.4.9). Catalysed by methylenetetrahydrofolate dehydrogenase (NADP+) / methenyltetrahydrofolate cyclohydrolase: folD1, folD2; methenyltetrahydrofolate cyclohydrolase: ToN1_42880.
Step 4: 10-Formyltetrahydrofolate => Tetrahydrofolate. Reaction R00943. No gene is listed for this step.

Further reactions
* 1,4-Dihydroxy-2-naphthoate + all-trans-Polyprenyl diphosphate => Demethylmenaquinol. all-trans-Polyprenyl diphosphate + 1,4-Dihydroxy-2-naphthoate <=> Demethylmenaquinol + Diphosphate + CO2 (R10757, EC 2.5.1.74). Catalysed by 1,4-dihydroxy-2-naphthoate polyprenyltransferase: ToN1_30560.
* Demethylmenaquinol => Menaquinol. Demethylmenaquinol + S-Adenosyl-L-methionine <=> Menaquinol + S-Adenosyl-L-homocysteine (R09736, EC 2.1.1.163). Catalysed by demethylmenaquinone methyltransferase / 2-methoxy-6-polyprenyl-1,4-benzoquinol methylase: ubiE.
* D-Mannose 1-phosphate => GDP-mannose. GTP + D-Mannose 1-phosphate <=> Diphosphate + GDP-mannose (R00885, EC 2.7.7.13). Catalysed by mannose-1-phosphate guanylyltransferase: ToN1_34860.
* D-Glucose 1-phosphate => UDP-glucose. UTP + D-Glucose 1-phosphate <=> Diphosphate + UDP-glucose (R00289, EC 2.7.7.9). Catalysed by UTP--glucose-1-phosphate uridylyltransferase: epsT (ToN1_09560); UTP---glucose-1-phosphate uridylyltransferase: ToN1_34860.
* UDP-glucose => UDP-glucuronate. UDP-glucose + H2O + 2 NAD+ <=> UDP-glucuronate + 2 NADH + 2 H+ (R00286, EC 1.1.1.22). Catalysed by UDPglucose 6-dehydrogenase: udg1 (ToN1_15210), udg2 (ToN1_34850).
* (2R)-O-Phospho-3-sulfolactate => (2R)-3-Sulfolactate. (2R)-O-Phospho-3-sulfolactate + H2O <=> (2R)-3-Sulfolactate + Orthophosphate (R05789, EC 3.1.3.71). Catalysed by 2-phosphosulfolactate phosphatase: ToN1_46670.
* 3-Aminopropanal => beta-Alanine. 3-Aminopropanal + NAD+ + H2O <=> beta-Alanine + NADH + H+ (R00904, EC 1.2.1.3). Catalysed by aldehyde dehydrogenase (NAD+): iad (ToN1_07310), aldA3 (ToN1_12400).
* 8-Amino-7-(carboxyamino)nonanoate => Dethiobiotin. 8-Amino-7-(carboxyamino)nonanoate + ATP <=> Dethiobiotin + ADP + Orthophosphate (R12934, EC 6.3.3.3). Catalysed by dethiobiotin synthetase: bioD.
* Siroheme => 12,18-Didecarboxysiroheme. Siroheme <=> 12,18-Didecarboxysiroheme + 2 CO2 (R12000, EC 4.1.1.111). Catalysed by siroheme decarboxylase: nirH (ToN1_15110), nirG (ToN1_15120), nirD2 (ToN1_15130).
* Chorismate => 4-Amino-4-deoxychorismate. Chorismate + L-Glutamine <=> 4-Amino-4-deoxychorismate + L-Glutamate (R01716, EC 2.6.1.85). Catalysed by para-aminobenzoate synthetase component I: ToN1_42560; para-aminobenzoate synthetase / 4-amino-4-deoxychorismate lyase: ToN1_00720, ToN1_49880.
* 4-Amino-4-deoxychorismate => 4-Aminobenzoate. 4-Amino-4-deoxychorismate <=> 4-Aminobenzoate + Pyruvate (R05553, EC 4.1.3.38). Catalysed by para-aminobenzoate synthetase / 4-amino-4-deoxychorismate lyase: ToN1_00720, ToN1_49880.
* Phylloquinone => Phylloquinol. Phylloquinone + NADH + H+ <=> Phylloquinol + NAD+ (R03816, EC 1.6.5.2). Catalysed by NAD(P)H dehydrogenase (quinone): ToN1_14440; NAD(P)H dehydrogenase (quinone): ToN1_41870.
* Heme => Heme O. Heme + H2O + trans,trans-Farnesyl diphosphate <=> Heme O + Diphosphate (R07411, EC 2.5.1.141). Catalysed by heme o synthase: ctaB (ToN1_16110).
* Heme O => Heme A. Heme O + H2O + 2 Acceptor <=> Heme A + 2 Reduced acceptor (R07412, EC 1.17.99.9). Catalysed by heme a synthase: ToN1_16120.
* GTP => 7,8-Dihydroneopterin 3'-triphosphate. GTP + H2O <=> 7,8-Dihydroneopterin 3'-triphosphate + Formate (R00424, EC 3.5.4.16). Catalysed by GTP cyclohydrolase IA: folE1, folE4; GTP cyclohydrolase IB: folE2, folE3.
* 7,8-Dihydroneopterin 3'-triphosphate => 6-Pyruvoyltetrahydropterin. 7,8-Dihydroneopterin 3'-triphosphate <=> 6-Pyruvoyltetrahydropterin + Triphosphate (R04286, EC 4.2.3.12). Catalysed by 6-pyruvoyltetrahydropterin/6-carboxytetrahydropterin synthase: queD (ToN1_14560).
* 4-Methyl-5-(2-phosphooxyethyl)thiazole + 4-Amino-5-hydroxymethyl-2-methylpyrimidine diphosphate => Thiamin monophosphate. 4-Amino-5-hydroxymethyl-2-methylpyrimidine diphosphate + 4-Methyl-5-(2-phosphooxyethyl)thiazole <=> Diphosphate + Thiamin monophosphate (R03223, EC 2.5.1.3). Catalysed by thiamine-phosphate pyrophosphorylase: thiE.
* Menaquinone => Menaquinol. Menaquinone + H+ + NADH <=> Menaquinol + NAD+ (R02964, EC 1.6.5.2). Catalysed by NAD(P)H dehydrogenase (quinone): ToN1_14440; NAD(P)H dehydrogenase (quinone): ToN1_41870.
* NAD+ => NADP+. ATP + NAD+ <=> ADP + NADP+ (R00104, EC 2.7.1.23). Catalysed by NAD+ kinase: nadK (ToN1_37860).
* Dihydrofolate <=> Folate. Dihydrofolate + NAD+ <=> Folate + NADH + H+ (R02235, EC 1.5.1.3). Catalysed by dihydrofolate reductase: dfrA.
* Folate => Tetrahydrofolate. Tetrahydrofolate + 2 NAD+ <=> Folate + 2 NADH + 2 H+ (R00937, EC 1.5.1.3). Catalysed by dihydrofolate reductase: dfrA.
* Tetrahydrofolate <=> THF-L-glutamate. ATP + Tetrahydrofolate + L-Glutamate <=> ADP + Orthophosphate + THF-L-glutamate (R00942, EC 6.3.2.17). Catalysed by dihydrofolate synthase / folylpolyglutamate synthase: folC1, folC2.
* Folate => Tetrahydrofolate. Tetrahydrofolate + 2 NADP+ <=> Folate + 2 NADPH + 2 H+ (R00940, EC 1.5.1.3). Catalysed by dihydrofolate reductase: dfrA.
* Dihydrofolate <=> Folate. Dihydrofolate + NADP+ <=> Folate + NADPH + H+ (R02236, EC 1.5.1.3). Catalysed by dihydrofolate reductase: dfrA.
* UDP-glucuronate <=> UDP-D-galacturonate (R01385, EC 5.1.3.6). Catalysed by UDP-glucuronate 4-epimerase: ToN1_17550.
* 4-Amino-5-hydroxymethyl-2-methylpyrimidine => 4-Amino-2-methyl-5-(phosphooxymethyl)pyrimidine. ATP + 4-Amino-5-hydroxymethyl-2-methylpyrimidine <=> ADP + 4-Amino-2-methyl-5-(phosphooxymethyl)pyrimidine (R03471, EC 2.7.1.49). Catalysed by hydroxymethylpyrimidine/phosphomethylpyrimidine kinase: thiD, ToN1_17930.
* Enzyme N6-(dihydrolipoyl)lysine <=> Enzyme N6-(lipoyl)lysine. Enzyme N6-(dihydrolipoyl)lysine + NAD+ <=> Enzyme N6-(lipoyl)lysine + NADH + H+ (R07618, EC 1.8.1.4). Catalysed by dihydrolipoyl dehydrogenase: lpd (ToN1_21130), ToN1_40200, lpdA (ToN1_47660).
* L-Methionine => S-Adenosyl-L-methionine. Orthophosphate + Diphosphate + S-Adenosyl-L-methionine <=> ATP + L-Methionine + H2O (R00177, EC 2.5.1.6). Catalysed by S-adenosylmethionine synthetase: metK (ToN1_30440).
* Nicotinamide => Nicotinate. Nicotinamide + H2O <=> Nicotinate + Ammonia (R01268, EC 3.5.1.19). Catalysed by nicotinamidase/pyrazinamidase: pncA (ToN1_09500).
* Nicotinate => Nicotinate D-ribonucleotide. Nicotinate D-ribonucleotide + Diphosphate + ADP + Orthophosphate <=> Nicotinate + 5-Phospho-alpha-D-ribose 1-diphosphate + ATP + H2O + H+ (R01724, EC 6.3.4.21). Catalysed by nicotinate phosphoribosyltransferase: pncB (ToN1_09510).
* Cob(I)alamin => Cobamide coenzyme. ATP + Cob(I)alamin <=> Triphosphate + Cobamide coenzyme (R01492, EC 2.5.1.17). Catalysed by cob(I)alamin adenosyltransferase: ToN1_35560; cob(I)alamin adenosyltransferase: cobO.
* Biopterin => Tetrahydrobiopterin. Tetrahydrobiopterin + 2 NADP+ <=> Biopterin + 2 NADPH + 2 H+ (R01812, EC 1.5.1.33). Catalysed by pteridine reductase: ToN1_22490.
* L-Cysteine => [Enzyme]-S-sulfanylcysteine. [Enzyme]-cysteine + L-Cysteine <=> [Enzyme]-S-sulfanylcysteine + L-Alanine (R07460, EC 2.8.1.7). Catalysed by cysteine desulfurase: iscS (ToN1_09720), ToN1_09730.
* Reduced FMN => Dimethylbenzimidazole. Reduced FMN + Oxygen <=> Dimethylbenzimidazole + D-Erythrose 4-phosphate + H2O (R09083, EC 1.13.11.79). Catalysed by 5,6-dimethylbenzimidazole synthase: bluB (ToN1_35000).
* Octanoic acid => [Lipoyl-carrier protein E2]-N6-octanoyl-L-lysine. ATP + Octanoic acid + Lipoyl-carrier protein E2 <=> [Lipoyl-carrier protein E2]-N6-octanoyl-L-lysine + AMP + Diphosphate (R12429, EC 6.3.1.20). Catalysed by lipoate---protein ligase: ToN1_43690.
* Biopterin => 7,8-Dihydrobiopterin. 7,8-Dihydrobiopterin + NADP+ <=> Biopterin + NADPH + H+ (R12644, EC 1.5.1.33). Catalysed by pteridine reductase: ToN1_22490.
* 7,8-Dihydrobiopterin => Tetrahydrobiopterin. Tetrahydrobiopterin + NADP+ <=> 7,8-Dihydrobiopterin + NADPH + H+ (R11765, EC 1.5.1.3, 1.5.1.33). Catalysed by dihydrofolate reductase: dfrA; pteridine reductase: ToN1_22490.
* THF-polyglutamate <=> THF-polyglutamate. ATP + THF-polyglutamate(n) + L-Glutamate <=> ADP + Orthophosphate + THF-polyglutamate(n+1) (R04241, EC 6.3.2.17). Catalysed by dihydrofolate synthase / folylpolyglutamate synthase: folC1, folC2.

Other genes on the map
* ToN1_29560: Sterol-binding domain-containing protein [K24843]

Modules complete in this genome
* Riboflavin biosynthesis, plants and bacteria, GTP => riboflavin/FMN/FAD (M00125)
* Tetrahydrofolate biosynthesis, GTP => THF (M00126)
* Adenine ribonucleotide biosynthesis, IMP => ADP,ATP (M00049)
* Pyrimidine ribonucleotide biosynthesis, UMP => UDP/UTP,CDP/CTP (M00052)
* NAD biosynthesis, aspartate => quinolinate => NAD (M00115)
* Ubiquinone biosynthesis, prokaryotes, chorismate (+ polyprenyl-PP) => ubiquinol (M00117)
* Glutathione biosynthesis, glutamate => glutathione (M00118)
* Pantothenate biosynthesis, valine/L-aspartate => pantothenate (M00119)
* Coenzyme A biosynthesis, pantothenate => CoA (M00120)
* Heme biosynthesis, plants and bacteria, glutamate => heme (M00121)
* Cobalamin biosynthesis, cobyrinate a,c-diamide => cobalamin (M00122)
* Biotin biosynthesis, pimeloyl-ACP/CoA => biotin (M00123)
* Pimeloyl-ACP biosynthesis, BioC-BioH pathway, malonyl-ACP => pimeloyl-ACP (M00572)
* Lipoic acid biosynthesis, plants and bacteria, octanoyl-ACP => dihydrolipoyl-E2/H (M00881)
* Molybdenum cofactor biosynthesis, GTP => molybdenum cofactor (M00880)
* Ubiquinone biosynthesis, O2-independent, prokaryotes, chorismate (+ polyprenyl-PP) => ubiquinol (M00989)
